GCF_964246075.1 (pascalaldo/bigg_models_data): Fatty Acid Degradation
Organism: an organism or community that the file does not name
9 reactions and 2 genes.
The model file names no subsystems; reactions are grouped by the subsystem or pathway that their identifiers have in BiGG, VMH, KEGG or MetaCyc, so a group may be only a fragment of its pathway.

- Crotonoyl-CoA + H+ + NADH -> Butanoyl-CoA + NAD+ in the cytosol. Acyl-CoA dehydrogenase (butanoyl-CoA) (EC 1.3.1.44, 1.3.1.9, 1.3.99.2), encoded by CLOINNGCF_964246075_07640.
- Butanoyl-CoA + NAD+ -> But-2-enoyl-coa + H+ + NADH in the cytosol. BTCR, no gene assigned.
- But-2-enoyl-coa + H2O <-> (S)-3-Hydroxybutanoyl-CoA in the cytosol. BUTH, no gene assigned.
- (S)-3-Hydroxybutanoyl-CoA <-> (R)-3-Hydroxybutyryl-CoA in the cytosol. 3 hydroxyacyl CoA dehydratase  3 hydroxybutanoyl CoA, no gene assigned.
- (R)-3-Hydroxybutyryl-CoA + H2O -> (R)-3-Hydroxybutanoate + CoA + H+ in the cytosol. R hydroxy acyl CoA thioesterase  C40, no gene assigned.
- (S)-3-Hydroxybutanoyl-CoA + 4 H+ -> Crotonyl-CoA + H2O in the cytosol. HBCH, encoded by CLOINNGCF_964246075_16905.
- H+ + Trans-Hex-2-enoyl-CoA + NADH <-> Hexanoyl-CoA (n-C6:0CoA) + NAD+ in the cytosol. Acyl-CoA dehydrogenase (hexanoyl-CoA) (EC 1.3.1.44), encoded by CLOINNGCF_964246075_07640.
- NAD+ + Octanoyl-CoA (n-C8:0CoA) <-> H+ + NADH + Trans-Oct-2-enoyl-CoA in the cytosol. Acyl-CoA dehydrogenase (octanoyl-CoA) (EC 1.3.99.3), encoded by CLOINNGCF_964246075_07640.
- NAD+ + Tetradecanoyl-CoA (n-C14:0CoA) <-> H+ + NADH + Trans-Tetradec-2-enoyl-CoA in the cytosol. Acyl-CoA dehydrogenase (tetradecanoyl-CoA) (EC 1.3.99.3), encoded by CLOINNGCF_964246075_07640.

Genes: CLOINNGCF_964246075_07640, CLOINNGCF_964246075_16905